Alcanivorax-pacificus (paromita98/RECONSTRUCTION-OF-GENOME-SCALE-METABOLIC-MODEL): L-tyrosine degradation III
Organism: Isoalcanivorax pacificus
22 reactions and 2 genes.

1. L-Tryptophan:2-oxoglutarate aminotransferase (rxn00483_c0), EC 2.6.1.1, 2.6.1.57, 2.6.1.27
   2-Oxoglutarate + L-Tryptophan <=> L-Glutamate + Indolepyruvate  (cytosol)
   Genes: NZ_CP004387_1_2312459_2313628 or NZ_CP004387_1_766804_765707
   KEGG R00684; MetaNetX MNXR104947

2. L-Phenylalanine:2-oxoglutarate aminotransferase (rxn00493_c0), EC 2.6.1.1, 2.6.1.57, 2.6.1.27
   2-Oxoglutarate + L-Phenylalanine <=> L-Glutamate + Phenylpyruvate  (cytosol)
   Genes: NZ_CP004387_1_2312459_2313628 or NZ_CP004387_1_766804_765707
   MetaNetX MNXR102631

3. 5-Hydroxy-L-tryptophan:2-oxoglutarate aminotransferase (rxn01947_c0), EC 2.6.1.1, 2.6.1.57, 2.6.1.27
   2-Oxoglutarate + 5-Hydroxy-L-tryptophan <=> L-Glutamate + 5-Hydroxyindolepyruvate  (cytosol)
   Genes: NZ_CP004387_1_2312459_2313628 or NZ_CP004387_1_766804_765707
   MetaNetX MNXR107675

4. L-phenylalanine:pyruvate aminotransferase (rxn00491_c0), EC 2.6.1.58
   Pyruvate + L-Phenylalanine <=> L-Alanine + Phenylpyruvate  (cytosol)
   MetaNetX MNXR106646

5. L-tyrosine:pyruvate aminotransferase (rxn16114_c0), EC 2.6.1.58
   Pyruvate + L-Tyrosine <=> L-Alanine + p-hydroxyphenylpyruvate  (cytosol)

6. Ethanol:NAD+ oxidoreductase (rxn00543_c0), EC 1.1.1.1
   NAD + Ethanol <=> H+ + NADH + Acetaldehyde  (cytosol)
   KEGG R00754; MetaNetX MNXR95725

7. Glycerol:NAD+ oxidoreductase (rxn00763_c0), EC 1.1.1.1
   NAD + Glycerol <=> H+ + NADH + D-Glyceraldehyde  (cytosol)
   KEGG R01036; MetaNetX MNXR95709

8. Retinol:NAD+ oxidoreductase (rxn01530_c0), EC 1.1.1.1
   NAD + Retinol <=> H+ + Retinal + NADH  (cytosol)
   KEGG R02124; MetaNetX MNXR103439

9. Propane-1,3-diol:NAD+ 1-oxidoreductase (rxn01710_c0), EC 1.1.1.1
   H+ + NADH + Propanal <=> NAD + Optal  (cytosol)
   KEGG R02377; MetaNetX MNXR95727

10. Phenylethylalcohol:NAD+ oxidoreductase (rxn01902_c0), EC 1.1.1.1
   NAD + 2-phenylethanol <=> H+ + NADH + alpha-Tolualdehyde  (cytosol)
   KEGG R02611; MetaNetX MNXR95722

11. 4-Hydroxyphenylethanol:NAD+ oxidoreductase (rxn02996_c0), EC 1.1.1.1
   NAD + Tyrosol <=> H+ + NADH + 4-Hydroxyphenylacetaldehyde  (cytosol)
   KEGG R04304; MetaNetX MNXR108795

12. rxn03282 (rxn03282_c0), EC 1.1.1.1
   NAD + 5beta-Cholestane-3alpha,7alpha,26-triol <=> H+ + NADH + 3alpha,7alpha-Dihydroxy-5beta-cholestan-26-al  (cytosol)
   KEGG R04805; MetaNetX MNXR109129

13. 3,4-Dihydroxyphenylethyleneglycol:NAD+ oxidoreductase (rxn03333_c0), EC 1.1.1.1
   NAD + 3,4-Dihydroxyphenylethyleneglycol <=> H+ + NADH + 3,4-Dihydroxymandelaldehyde  (cytosol)
   KEGG R04880; MetaNetX MNXR94833

14. 3-Methylbutanol:NAD(P) oxidoreductase (rxn03955_c0), EC 1.1.1.1
   NAD + Isoamyl alcohol <=> H+ + NADH + 3-Methylbutanal  (cytosol)
   MetaNetX MNXR95720

15. 1-hydroxymethylnaphthalene:NAD+ oxidoreductase (rxn04726_c0), EC 1.1.1.1
   NAD + 1-Naphthalenemethanol <=> H+ + NADH + 1-Naphthaldehyde  (cytosol)
   KEGG R06917; MetaNetX MNXR110642

16. (2-naphthyl)methanol:NAD+ oxidoreductase (rxn04736_c0), EC 1.1.1.1
   NAD + (2-Naphthyl)methanol <=> H+ + NADH + 2-Naphthaldehyde  (cytosol)
   KEGG R06927; MetaNetX MNXR110652

17. Trichloroethanol:NAD+ oxidoreductase (rxn04908_c0), EC 1.1.1.1
   H+ + NADH + Chloral hydrate => H2O + NAD + Trichloroethanol  (cytosol)
   KEGG R07105; MetaNetX MNXR110813

18. alcophosphamide:NAD+ oxidoreductase (rxn11809_c0), EC 1.1.1.1
   H+ + NADH + Aldophosphamide <=> NAD + Alcophosphamide  (cytosol)
   KEGG R08281; MetaNetX MNXR111836

19. 2-phenyl-1,3-propanediol monocarbamate:NAD+ oxidoreductase (rxn11834_c0), EC 1.1.1.1
   NAD + 2-Phenyl-1,3-propanediol monocarbamate <=> H+ + NADH + 3-Carbamoyl-2-phenylpropionaldehyde  (cytosol)
   KEGG R08306; MetaNetX MNXR111858

20. 4-hydroxy-5-phenyltetrahydro-1,3-oxazin-2-one:NAD+ oxidoreductase (rxn11838_c0), EC 1.1.1.1
   NAD + 4-Hydroxy-5-phenyltetrahydro-1,3-oxazin-2-one <=> H+ + NADH + 5-Phenyl-1,3-oxazinane-2,4-dione  (cytosol)
   KEGG R08310; MetaNetX MNXR111862

21. trans-3-Chloro-2-propene-1-ol:NAD+ oxidoreductase (rxn14054_c0), EC 1.1.1.1
   NAD + trans-3-Chloro-2-propene-1-ol <=> H+ + NADH + 3-Chloroallyl aldehyde  (cytosol)
   KEGG R05233; MetaNetX MNXR109409

22. cis-3-Chloro-2-propene-1-ol:NAD+ oxidoreductase (rxn14089_c0), EC 1.1.1.1
   NAD + cis-3-Chloro-2-propene-1-ol <=> H+ + NADH + cis-3-Chloroallyl aldehyde  (cytosol)
   KEGG R05234; MetaNetX MNXR109410